Reactions with no subsystem in an organism or community that the file does not name (part 2 of 2)
Subsystem of bin21_SPAdes_re-assembly_contigs.fa_assembly.RAST.mdl (vicru93/Community-scale-metabolic-modelling-in-AD), a genome-scale metabolic model of an organism or community that the file does not name. It holds 105 reactions and 224 genes.

- NADPH + H+ + 10-methyl-3-oxo-undecanoyl-ACP ⇌ NADP + 10-methyl-3-hydroxy-undecanoyl-ACP in the cytosol. 10-methyl-3-oxo-undecanoyl-ACP:NADP+ oxidoreductase (EC 1.1.1.0), encoded by bin21_SPAdes_re-assembly_contigs.fa_assembly.RAST.CDS.18 and bin21_SPAdes_re-assembly_contigs.fa_assembly.RAST.CDS.18_mRNA. MetaNetX MNXR134919.
- NADPH + H+ + 5-methyl-3-oxo-hexanoyl-ACP ⇌ NADP + 5-methyl-3-hydroxy-hexanoyl-ACP in the cytosol. 5-methyl-3-oxo-hexanoyl-ACP:NADP+ oxidoreductase (EC 1.1.1.0), encoded by bin21_SPAdes_re-assembly_contigs.fa_assembly.RAST.CDS.18 and bin21_SPAdes_re-assembly_contigs.fa_assembly.RAST.CDS.18_mRNA. MetaNetX MNXR134882.
- 2 H+ + Diisohexadecanoylphosphatidylserine → CO2 + Diisohexadecanoylphosphatidylethanolamine in the cytosol. isohexadecanoyl-phosphatidylserine decarboxylase (EC 4.1.1.65), encoded by bin21_SPAdes_re-assembly_contigs.fa_assembly.RAST.CDS.1326 and bin21_SPAdes_re-assembly_contigs.fa_assembly.RAST.CDS.1326_mRNA. MetaNetX MNXR136233.
- H2O + Brachiose → 2 D-Glucose in the cytosol. Isomaltose 6-alpha-D-glucanohydrolase (EC 3.2.1.10), encoded by bin21_SPAdes_re-assembly_contigs.fa_assembly.RAST.CDS.1746 and bin21_SPAdes_re-assembly_contigs.fa_assembly.RAST.CDS.1746_mRNA. MetaNetX MNXR101625.
- H2O + alpha-Methyl-D-glucoside ⇌ D-Glucose + Methanol in the cytosol. beta-glucosidase (methyl-alpha-D-glucoside) (EC 3.2.1.21), encoded by bin21_SPAdes_re-assembly_contigs.fa_assembly.RAST.CDS.457_mRNA and bin21_SPAdes_re-assembly_contigs.fa_assembly.RAST.CDS.457 and bin21_SPAdes_re-assembly_contigs.fa_assembly.RAST.CDS.1490_mRNA and bin21_SPAdes_re-assembly_contigs.fa_assembly.RAST.CDS.1488 and bin21_SPAdes_re-assembly_contigs.fa_assembly.RAST.CDS.1490. MetaNetX MNXR96247.
- H2O + beta-Methylglucoside ⇌ D-Glucose + Methanol in the cytosol. beta-glucosidase (EC 3.2.1.21), encoded by bin21_SPAdes_re-assembly_contigs.fa_assembly.RAST.CDS.457_mRNA and bin21_SPAdes_re-assembly_contigs.fa_assembly.RAST.CDS.457 and bin21_SPAdes_re-assembly_contigs.fa_assembly.RAST.CDS.1490_mRNA and bin21_SPAdes_re-assembly_contigs.fa_assembly.RAST.CDS.1488 and bin21_SPAdes_re-assembly_contigs.fa_assembly.RAST.CDS.1490. MetaNetX MNXR96248.
- fa1coa + 1-isotetradecanoyl-sn-glycerol 3-phosphate → CoA + H+ + 1,2-diisotetradecanoyl-sn-glycerol 3-phosphate in the cytosol. isotetradecanoyl-1-acylglycerol-3-phosphate O-acyltransferase (EC 2.3.1.51), encoded by bin21_SPAdes_re-assembly_contigs.fa_assembly.RAST.CDS.214. MetaNetX MNXR136212.
- CTP + 1,2-diisotetradecanoyl-sn-glycerol 3-phosphate → PPi + H+ + CDP-1,2-diisotetradecanoylglycerol in the cytosol. isotetradecanoyl-phosphatidate cytidylyltransferase (EC 2.7.7.41), encoded by bin21_SPAdes_re-assembly_contigs.fa_assembly.RAST.CDS.397_mRNA and bin21_SPAdes_re-assembly_contigs.fa_assembly.RAST.CDS.397. MetaNetX MNXR136218.
- ATP + 1,2-Diisotetradecanoyl-sn-glycerol ⇌ ADP + 1,2-diisotetradecanoyl-sn-glycerol 3-phosphate in the cytosol. isotetradecanoyl-Diacylglycerol kinase (EC 2.7.1.107), encoded by bin21_SPAdes_re-assembly_contigs.fa_assembly.RAST.CDS.89 and bin21_SPAdes_re-assembly_contigs.fa_assembly.RAST.CDS.89_mRNA. MetaNetX MNXR136251.
- NADPH + H+ + 7-methyl-3-oxo-octanoyl-ACP ⇌ NADP + 7-methyl-3-hydroxy-octanoyl-ACP in the cytosol. 7-methyl-3-oxo-octanoyl-ACP:NADP+ oxidoreductase (EC 1.1.1.0), encoded by bin21_SPAdes_re-assembly_contigs.fa_assembly.RAST.CDS.18 and bin21_SPAdes_re-assembly_contigs.fa_assembly.RAST.CDS.18_mRNA. MetaNetX MNXR134886.
- H2O + NAD + Aminoacetaldehyde → NADH + Glycine + 2 H+ in the cytosol. aldehyde dehydrogenase (aminoacetaldehyde, NAD), encoded by bin21_SPAdes_re-assembly_contigs.fa_assembly.RAST.CDS.1016 and bin21_SPAdes_re-assembly_contigs.fa_assembly.RAST.CDS.1016_mRNA. Rhea 16186; MetaNetX MNXR95752.
- H2O + Ala-Leu → L-Alanine + L-Leucine in the cytosol. aminopeptidase (EC 3.4.13.18), encoded by (bin21_SPAdes_re-assembly_contigs.fa_assembly.RAST.CDS.868 and bin21_SPAdes_re-assembly_contigs.fa_assembly.RAST.CDS.868_mRNA) or (bin21_SPAdes_re-assembly_contigs.fa_assembly.RAST.CDS.1003 and bin21_SPAdes_re-assembly_contigs.fa_assembly.RAST.CDS.1003_mRNA). Rhea 37292; MetaNetX MNXR123348.
- NADPH + H+ + 14-methyl-3-oxo-pentadecanoyl-ACP ⇌ NADP + 14-methyl-3-hydroxy-pentadecanoyl-ACP in the cytosol. 14-methyl-3-oxo-pentadecanoyl-ACP:NADP+ oxidoreductase (EC 1.1.1.0), encoded by bin21_SPAdes_re-assembly_contigs.fa_assembly.RAST.CDS.18 and bin21_SPAdes_re-assembly_contigs.fa_assembly.RAST.CDS.18_mRNA. MetaNetX MNXR134927.
- 2 H+ + Dianteisopentadecanoylphosphatidylserine → CO2 + Dianteisopentadecanoylphosphatidylethanolamine in the cytosol. anteisopentadecanoyl-phosphatidylserine decarboxylase (EC 4.1.1.65), encoded by bin21_SPAdes_re-assembly_contigs.fa_assembly.RAST.CDS.1326 and bin21_SPAdes_re-assembly_contigs.fa_assembly.RAST.CDS.1326_mRNA. MetaNetX MNXR136232.
- NADP + GDP-L-rhamnose ⇌ NADPH + H+ + GDP-4-oxo-L-rhamnose in the cytosol. dTDP-6-deoxy-L-mannose:NADP+ 4-oxidoreductase (EC 1.1.1.133), encoded by bin21_SPAdes_re-assembly_contigs.fa_assembly.RAST.CDS.1574 and bin21_SPAdes_re-assembly_contigs.fa_assembly.RAST.CDS.330_mRNA and bin21_SPAdes_re-assembly_contigs.fa_assembly.RAST.CDS.1574_mRNA and bin21_SPAdes_re-assembly_contigs.fa_assembly.RAST.CDS.330. MetaNetX MNXR134473.
- NADPH + H+ + 6-methyl-3-oxo-octanoyl-ACP ⇌ NADP + 6-methyl-3-hydroxy-octanoyl-ACP in the cytosol. 6-methyl-3-oxo-octanoyl-ACP:NADP+ oxidoreductase (EC 1.1.1.0), encoded by bin21_SPAdes_re-assembly_contigs.fa_assembly.RAST.CDS.18 and bin21_SPAdes_re-assembly_contigs.fa_assembly.RAST.CDS.18_mRNA. MetaNetX MNXR134861.
- NADPH + H+ + 12-methyl-3-oxo-tetra-decanoyl-ACP ⇌ NADP + 12-methyl-3-hydroxy-tetra-decanoyl-ACP in the cytosol. 12-methyl-3-oxo-tetra-decanoyl-ACP:NADP+ oxidoreductase (EC 1.1.1.0), encoded by bin21_SPAdes_re-assembly_contigs.fa_assembly.RAST.CDS.18 and bin21_SPAdes_re-assembly_contigs.fa_assembly.RAST.CDS.18_mRNA. MetaNetX MNXR134873.
- ATP + 1,2-Diisohexadecanoyl-sn-glycerol → ADP + 1,2-diisohexadecanoyl-sn-glycerol 3-phosphate in the cytosol. isohexadecanoyl-Diacylglycerol kinase (EC 2.7.1.107), encoded by bin21_SPAdes_re-assembly_contigs.fa_assembly.RAST.CDS.89 and bin21_SPAdes_re-assembly_contigs.fa_assembly.RAST.CDS.89_mRNA. MetaNetX MNXR136254.
- CTP + 1,2-diisohexadecanoyl-sn-glycerol 3-phosphate → PPi + H+ + CDP-1,2-diisohexadecanoylglycerol in the cytosol. isohexadecanoyl-phosphatidate cytidylyltransferase (EC 2.7.7.41), encoded by bin21_SPAdes_re-assembly_contigs.fa_assembly.RAST.CDS.397_mRNA and bin21_SPAdes_re-assembly_contigs.fa_assembly.RAST.CDS.397. MetaNetX MNXR136221.
- fa12coa + 1-anteisoheptadecanoyl-sn-glycerol 3-phosphate → CoA + H+ + 1,2-dianteisoheptadecanoyl-sn-glycerol 3-phosphate in the cytosol. anteisoheptadecanoyl-1-acylglycerol-3-phosphate O-acyltransferase (EC 2.3.1.51), encoded by bin21_SPAdes_re-assembly_contigs.fa_assembly.RAST.CDS.214. MetaNetX MNXR136211.
- NADPH + H+ + 14-methyl-3-oxo-hexa-decanoyl-ACP ⇌ NADP + 14-methyl-3-hydroxy-hexa-decanoyl-ACP in the cytosol. 14-methyl-3-oxo-hexa-decanoyl-ACP:NADP+ oxidoreductase (EC 1.1.1.0), encoded by bin21_SPAdes_re-assembly_contigs.fa_assembly.RAST.CDS.18 and bin21_SPAdes_re-assembly_contigs.fa_assembly.RAST.CDS.18_mRNA. MetaNetX MNXR134877.
- 5 H2O + Dextrin → 6 D-Glucose in the cytosol. Maltodextrin glucosidase (dextrin), encoded by bin21_SPAdes_re-assembly_contigs.fa_assembly.RAST.CDS.1746 and bin21_SPAdes_re-assembly_contigs.fa_assembly.RAST.CDS.1746_mRNA. MetaNetX MNXR136140.
- NADPH + H+ + 11-methyl-3-oxo-dodecanoyl-ACP ⇌ NADP + 11-methyl-3-hydroxy-dodecanoyl-ACP in the cytosol. 11-methyl-3-oxo-dodecanoyl-ACP:NADP+ oxidoreductase (EC 1.1.1.0), encoded by bin21_SPAdes_re-assembly_contigs.fa_assembly.RAST.CDS.18 and bin21_SPAdes_re-assembly_contigs.fa_assembly.RAST.CDS.18_mRNA. MetaNetX MNXR134894.
- 2 H+ + Diisopentadecanoylphosphatidylserine → CO2 + Diisopentadecanoylphosphatidylethanolamine in the cytosol. isopentadecanoyl-phosphatidylserine decarboxylase (EC 4.1.1.65), encoded by bin21_SPAdes_re-assembly_contigs.fa_assembly.RAST.CDS.1326 and bin21_SPAdes_re-assembly_contigs.fa_assembly.RAST.CDS.1326_mRNA. MetaNetX MNXR136231.
- NADPH + H+ + 15-methyl-3-oxo-hexa-decanoyl-ACP ⇌ NADP + 15-methyl-3-hydroxy-hexa-decanoyl-ACP in the cytosol. 15-methyl-3-oxo-hexa-decanoyl-ACP:NADP+ oxidoreductase (EC 1.1.1.0), encoded by bin21_SPAdes_re-assembly_contigs.fa_assembly.RAST.CDS.18 and bin21_SPAdes_re-assembly_contigs.fa_assembly.RAST.CDS.18_mRNA. MetaNetX MNXR134902.
- fa6coa + 1-isohexadecanoyl-sn-glycerol 3-phosphate → CoA + H+ + 1,2-diisohexadecanoyl-sn-glycerol 3-phosphate in the cytosol. isohexadecanoyl-1-acylglycerol-3-phosphate O-acyltransferase (EC 2.3.1.51), encoded by bin21_SPAdes_re-assembly_contigs.fa_assembly.RAST.CDS.214. MetaNetX MNXR136215.
- ATP + 1,2-Dianteisopentadecanoyl-sn-glycerol ⇌ ADP + 1,2-dianteisopentadecanoyl-sn-glycerol 3-phosphate in the cytosol. anteisopentadecanoyl-Diacylglycerol kinase (EC 2.7.1.107), encoded by bin21_SPAdes_re-assembly_contigs.fa_assembly.RAST.CDS.89 and bin21_SPAdes_re-assembly_contigs.fa_assembly.RAST.CDS.89_mRNA. MetaNetX MNXR136253.
- CTP + 1,2-dianteisopentadecanoyl-sn-glycerol 3-phosphate → PPi + H+ + CDP-1,2-dianteisopentadecanoylglycerol in the cytosol. anteisopentadecanoyl-phosphatidate cytidylyltransferase (EC 2.7.7.41), encoded by bin21_SPAdes_re-assembly_contigs.fa_assembly.RAST.CDS.397_mRNA and bin21_SPAdes_re-assembly_contigs.fa_assembly.RAST.CDS.397. MetaNetX MNXR136220.
- NADPH + H+ + 9-methyl-3-oxo-decanoyl-ACP ⇌ NADP + 9-methyl-3-hydroxy-decanoyl-ACP in the cytosol. 9-methyl-3-oxo-decanoyl-ACP:NADP+ oxidoreductase (EC 1.1.1.0), encoded by bin21_SPAdes_re-assembly_contigs.fa_assembly.RAST.CDS.18 and bin21_SPAdes_re-assembly_contigs.fa_assembly.RAST.CDS.18_mRNA. MetaNetX MNXR134890.
- 0.516638 dATP + 0.516638 dGTP + 0.516638 dCTP + 0.516638 TTP → DNA + 2.06655 PPi in the cytosol. DNA synthesis, encoded by bin21_SPAdes_re-assembly_contigs.fa_assembly.RAST.CDS.1667_mRNA and bin21_SPAdes_re-assembly_contigs.fa_assembly.RAST.CDS.463_mRNA and bin21_SPAdes_re-assembly_contigs.fa_assembly.RAST.CDS.149 and bin21_SPAdes_re-assembly_contigs.fa_assembly.RAST.CDS.1284_mRNA and bin21_SPAdes_re-assembly_contigs.fa_assembly.RAST.CDS.1363_mRNA and bin21_SPAdes_re-assembly_contigs.fa_assembly.RAST.CDS.600_mRNA and bin21_SPAdes_re-assembly_contigs.fa_assembly.RAST.CDS.262_mRNA and bin21_SPAdes_re-assembly_contigs.fa_assembly.RAST.CDS.299_mRNA and bin21_SPAdes_re-assembly_contigs.fa_assembly.RAST.CDS.1049_mRNA and bin21_SPAdes_re-assembly_contigs.fa_assembly.RAST.CDS.1363 and bin21_SPAdes_re-assembly_contigs.fa_assembly.RAST.CDS.1197 and bin21_SPAdes_re-assembly_contigs.fa_assembly.RAST.CDS.1197_mRNA and bin21_SPAdes_re-assembly_contigs.fa_assembly.RAST.CDS.824_mRNA and bin21_SPAdes_re-assembly_contigs.fa_assembly.RAST.CDS.824 and bin21_SPAdes_re-assembly_contigs.fa_assembly.RAST.CDS.1663 and bin21_SPAdes_re-assembly_contigs.fa_assembly.RAST.CDS.40 and bin21_SPAdes_re-assembly_contigs.fa_assembly.RAST.CDS.1767 and bin21_SPAdes_re-assembly_contigs.fa_assembly.RAST.CDS.1153 and bin21_SPAdes_re-assembly_contigs.fa_assembly.RAST.CDS.1667 and bin21_SPAdes_re-assembly_contigs.fa_assembly.RAST.CDS.149_mRNA and bin21_SPAdes_re-assembly_contigs.fa_assembly.RAST.CDS.299 and bin21_SPAdes_re-assembly_contigs.fa_assembly.RAST.CDS.463 and bin21_SPAdes_re-assembly_contigs.fa_assembly.RAST.CDS.1049 and bin21_SPAdes_re-assembly_contigs.fa_assembly.RAST.CDS.1173_mRNA and bin21_SPAdes_re-assembly_contigs.fa_assembly.RAST.CDS.152 and bin21_SPAdes_re-assembly_contigs.fa_assembly.RAST.CDS.1663_mRNA and bin21_SPAdes_re-assembly_contigs.fa_assembly.RAST.CDS.1153_mRNA and bin21_SPAdes_re-assembly_contigs.fa_assembly.RAST.CDS.152_mRNA and bin21_SPAdes_re-assembly_contigs.fa_assembly.RAST.CDS.1284 and bin21_SPAdes_re-assembly_contigs.fa_assembly.RAST.CDS.40_mRNA and bin21_SPAdes_re-assembly_contigs.fa_assembly.RAST.CDS.1767_mRNA and bin21_SPAdes_re-assembly_contigs.fa_assembly.RAST.CDS.262 and bin21_SPAdes_re-assembly_contigs.fa_assembly.RAST.CDS.600 and bin21_SPAdes_re-assembly_contigs.fa_assembly.RAST.CDS.1173. MetaNetX MNXR142134.
- 2 H+ + Diisotetradecanoylphosphatidylserine → CO2 + Diisotetradecanoylphosphatidylethanolamine in the cytosol. isotetradecanoyl-phosphatidylserine decarboxylase (EC 4.1.1.65), encoded by bin21_SPAdes_re-assembly_contigs.fa_assembly.RAST.CDS.1326 and bin21_SPAdes_re-assembly_contigs.fa_assembly.RAST.CDS.1326_mRNA. MetaNetX MNXR136230.
- fa4coa + 1-anteisopentadecanoyl-sn-glycerol 3-phosphate → CoA + H+ + 1,2-dianteisopentadecanoyl-sn-glycerol 3-phosphate in the cytosol. anteisopentadecanoyl-1-acylglycerol-3-phosphate O-acyltransferase (EC 2.3.1.51), encoded by bin21_SPAdes_re-assembly_contigs.fa_assembly.RAST.CDS.214. MetaNetX MNXR136214.
- H2O + trdox + Peptide-L-methionine ⇌ trdrd + Peptide-L-methionine (R)-S-oxide in the cytosol. peptide-methionine:thioredoxin-disulfide S-oxidoreductase (EC 1.8.4.12), encoded by bin21_SPAdes_re-assembly_contigs.fa_assembly.RAST.CDS.1547_mRNA and bin21_SPAdes_re-assembly_contigs.fa_assembly.RAST.CDS.1547. KEGG R07607; MetaNetX MNXR111211.
- 2 H+ + Dianteisoheptadecanoylphosphatidylserine → CO2 + Dianteisoheptadecanoylphosphatidylethanolamine in the cytosol. anteisoheptadecanoyl-phosphatidylserine decarboxylase (EC 4.1.1.65), encoded by bin21_SPAdes_re-assembly_contigs.fa_assembly.RAST.CDS.1326 and bin21_SPAdes_re-assembly_contigs.fa_assembly.RAST.CDS.1326_mRNA. MetaNetX MNXR136229.
- fa3coa + 1-isopentadecanoyl-sn-glycerol 3-phosphate → CoA + H+ + 1,2-diisopentadecanoyl-sn-glycerol 3-phosphate in the cytosol. isopentadecanoyl-1-acylglycerol-3-phosphate O-acyltransferase (EC 2.3.1.51), encoded by bin21_SPAdes_re-assembly_contigs.fa_assembly.RAST.CDS.214. MetaNetX MNXR136213.
- CoA + Indolepyruvate + Oxidizedferredoxin ⇌ CO2 + S-2-(Indol-3-yl)acetyl-CoA + Reducedferredoxin in the cytosol. 3-(indol-3-yl)pyruvate:ferredoxin oxidoreductase (decarboxylating,CoA-indole-acetylating) (EC 1.2.7.8), encoded by bin21_SPAdes_re-assembly_contigs.fa_assembly.RAST.CDS.345_mRNA and bin21_SPAdes_re-assembly_contigs.fa_assembly.RAST.CDS.345 and bin21_SPAdes_re-assembly_contigs.fa_assembly.RAST.CDS.344 and bin21_SPAdes_re-assembly_contigs.fa_assembly.RAST.CDS.344_mRNA. KEGG R07161; MetaNetX MNXR110860.
- H+ + Myristoyl-CoA + 1-tetradecanoyl-sn-glycerol 3-phosphate → CoA + 1,2-ditetradecanoyl-sn-glycerol 3-phosphate in the cytosol. myristoyl-1-acylglycerol-3-phosphate O-acyltransferase (EC 2.3.1.51), encoded by bin21_SPAdes_re-assembly_contigs.fa_assembly.RAST.CDS.214. MetaNetX MNXR120587.
- NADPH + H+ + 6-methyl-3-oxo-heptanoyl-ACP ⇌ NADP + 6-methyl-3-hydroxy-heptanoyl-ACP in the cytosol. 6-methyl-3-oxo-heptanoyl-ACP:NADP+ oxidoreductase (EC 1.1.1.0), encoded by bin21_SPAdes_re-assembly_contigs.fa_assembly.RAST.CDS.18 and bin21_SPAdes_re-assembly_contigs.fa_assembly.RAST.CDS.18_mRNA. MetaNetX MNXR134911.
- Phosphate + Glycogen ⇌ Glucose-1-phosphate + glycogen(n-1) in the cytosol. 1,4-alpha-glucan-branching enzyme, encoded by bin21_SPAdes_re-assembly_contigs.fa_assembly.RAST.CDS.1364_mRNA and bin21_SPAdes_re-assembly_contigs.fa_assembly.RAST.CDS.1364. MetaNetX MNXR135018.
- 0.524496 ATP + 0.644609 GTP + 0.400378 CTP + 0.432409 UTP → mRNA + 2.00189 PPi in the cytosol. mRNA synthesis, encoded by bin21_SPAdes_re-assembly_contigs.fa_assembly.RAST.CDS.1278_mRNA and bin21_SPAdes_re-assembly_contigs.fa_assembly.RAST.CDS.897 and bin21_SPAdes_re-assembly_contigs.fa_assembly.RAST.CDS.150_mRNA and bin21_SPAdes_re-assembly_contigs.fa_assembly.RAST.CDS.150 and bin21_SPAdes_re-assembly_contigs.fa_assembly.RAST.CDS.864 and bin21_SPAdes_re-assembly_contigs.fa_assembly.RAST.CDS.864_mRNA and bin21_SPAdes_re-assembly_contigs.fa_assembly.RAST.CDS.1172_mRNA and bin21_SPAdes_re-assembly_contigs.fa_assembly.RAST.CDS.897_mRNA and bin21_SPAdes_re-assembly_contigs.fa_assembly.RAST.CDS.1768 and bin21_SPAdes_re-assembly_contigs.fa_assembly.RAST.CDS.1747 and bin21_SPAdes_re-assembly_contigs.fa_assembly.RAST.CDS.1768_mRNA and bin21_SPAdes_re-assembly_contigs.fa_assembly.RAST.CDS.1172 and bin21_SPAdes_re-assembly_contigs.fa_assembly.RAST.CDS.1278 and bin21_SPAdes_re-assembly_contigs.fa_assembly.RAST.CDS.1747_mRNA. MetaNetX MNXR134851.
- 2 H+ + Diisoheptadecanoylphosphatidylserine → CO2 + Diisoheptadecanoylphosphatidylethanolamine in the cytosol. isoheptadecanoyl-phosphatidylserine decarboxylase (EC 4.1.1.65), encoded by bin21_SPAdes_re-assembly_contigs.fa_assembly.RAST.CDS.1326 and bin21_SPAdes_re-assembly_contigs.fa_assembly.RAST.CDS.1326_mRNA. MetaNetX MNXR136228.
- NADPH + H+ + 8-methyl-3-oxo-decanoyl-ACP ⇌ NADP + 8-methyl-3-hydroxy-decanoyl-ACP in the cytosol. 8-methyl-3-oxo-decanoyl-ACP:NADP+ oxidoreductase (EC 1.1.1.0), encoded by bin21_SPAdes_re-assembly_contigs.fa_assembly.RAST.CDS.18 and bin21_SPAdes_re-assembly_contigs.fa_assembly.RAST.CDS.18_mRNA. MetaNetX MNXR134865.
- NADPH + H+ + 4-methyl-3-oxo-hexanoyl-ACP ⇌ NADP + 4-methyl-3-hydroxy-hexanoyl-ACP in the cytosol. 4-methyl-3-oxo-hexanoyl-ACP:NADP+ oxidoreductase (EC 1.1.1.0), encoded by bin21_SPAdes_re-assembly_contigs.fa_assembly.RAST.CDS.18 and bin21_SPAdes_re-assembly_contigs.fa_assembly.RAST.CDS.18_mRNA. MetaNetX MNXR134857.
- H2O + Cystathionine → NH3 + Pyruvate + Homocysteine in the cytosol. Cystathionine L-homocysteine-lyase (deaminating) (EC 4.4.1.8), encoded by bin21_SPAdes_re-assembly_contigs.fa_assembly.RAST.CDS.1872_mRNA and bin21_SPAdes_re-assembly_contigs.fa_assembly.RAST.CDS.1872. Rhea 13966; KEGG R01285; MetaNetX MNXR132627.
- NADPH + H+ + 10-methyl-3-oxo-dodecanoyl-ACP ⇌ NADP + 10-methyl-3-hydroxy-dodecanoyl-ACP in the cytosol. 10-methyl-3-oxo-dodecanoyl-ACP:NADP+ oxidoreductase (EC 1.1.1.0), encoded by bin21_SPAdes_re-assembly_contigs.fa_assembly.RAST.CDS.18 and bin21_SPAdes_re-assembly_contigs.fa_assembly.RAST.CDS.18_mRNA. MetaNetX MNXR134869.
- NADPH + H+ + 12-methyl-3-oxo-tridecanoyl-ACP ⇌ NADP + 12-methyl-3-hydroxy-tridecanoyl-ACP in the cytosol. 12-methyl-3-oxo-tridecanoyl-ACP:NADP+ oxidoreductase (EC 1.1.1.0), encoded by bin21_SPAdes_re-assembly_contigs.fa_assembly.RAST.CDS.18 and bin21_SPAdes_re-assembly_contigs.fa_assembly.RAST.CDS.18_mRNA. MetaNetX MNXR134923.
- Palmitoyl-CoA + 1-hexadecanoyl-sn-glycerol 3-phosphate → CoA + 1,2-dihexadecanoyl-sn-glycerol 3-phosphate in the cytosol. palmitoyl-1-acylglycerol-3-phosphate O-acyltransferase (EC 2.3.1.51), encoded by bin21_SPAdes_re-assembly_contigs.fa_assembly.RAST.CDS.214. MetaNetX MNXR136208.
- Formate + 2 H+ + Oxidized-Factor-F420 ⇌ CO2 + Reduced-Factor-F420 in the cytosol. [c0] (EC 1.17.98.3), encoded by bin21_SPAdes_re-assembly_contigs.fa_assembly.RAST.CDS.1135 and bin21_SPAdes_re-assembly_contigs.fa_assembly.RAST.CDS.1135_mRNA. Rhea 42764; MetaNetX MNXR114113.
- Isopentenyldiphosphate + trans,trans,cis-Geranylgeranyl diphosphate → PPi + H+ + ditrans,dicis-Pentaprenyl diphosphate in the cytosol. trans,trans,cis-geranylgeranyl-diphosphate:isopentenyl-diphosphategeranylgeranylcistransferase (EC 2.5.1.31, 2.5.1.-), encoded by bin21_SPAdes_re-assembly_contigs.fa_assembly.RAST.CDS.396 and bin21_SPAdes_re-assembly_contigs.fa_assembly.RAST.CDS.396_mRNA. KEGG R08748; MetaNetX MNXR112247.
- Isopentenyldiphosphate + ditrans,dicis-Pentaprenyl diphosphate → PPi + H+ + ditrans,tricis-Hexaprenyl diphosphate in the cytosol. ditrans,dicis-pentaprenyl-diphosphate:isopentenyl-diphosphatepentaprenylcistransferase (EC 2.5.1.31, 2.5.1.-), encoded by bin21_SPAdes_re-assembly_contigs.fa_assembly.RAST.CDS.396 and bin21_SPAdes_re-assembly_contigs.fa_assembly.RAST.CDS.396_mRNA. KEGG R08749; MetaNetX MNXR112248.
- Isopentenyldiphosphate + ditrans,tricis-Hexaprenyl diphosphate → PPi + H+ + ditrans,tetracis-Heptaprenyl diphosphate in the cytosol. ditrans,tricis-hexaprenyl-diphosphate:isopentenyl-diphosphatehexaprenylcistransferase (EC 2.5.1.31, 2.5.1.-), encoded by bin21_SPAdes_re-assembly_contigs.fa_assembly.RAST.CDS.396 and bin21_SPAdes_re-assembly_contigs.fa_assembly.RAST.CDS.396_mRNA. KEGG R08750; MetaNetX MNXR112249.
- Isopentenyldiphosphate + ditrans,tetracis-Heptaprenyl diphosphate → PPi + H+ + ditrans,pentacis-Octaprenyl diphosphate in the cytosol. ditrans,tetracis-heptaprenyl-diphosphate:isopentenyl-diphosphateheptaprenylcistransferase (EC 2.5.1.31, 2.5.1.-), encoded by bin21_SPAdes_re-assembly_contigs.fa_assembly.RAST.CDS.396 and bin21_SPAdes_re-assembly_contigs.fa_assembly.RAST.CDS.396_mRNA. KEGG R08751; MetaNetX MNXR112250.
- Isopentenyldiphosphate + ditrans,pentacis-Octaprenyl diphosphate → PPi + H+ + ditrans,hexacis-Nonaprenyl diphosphate in the cytosol. ditrans,pentacis-octaprenyl-diphosphate:isopentenyl-diphosphateoctaprenylcistransferase (EC 2.5.1.31, 2.5.1.-), encoded by bin21_SPAdes_re-assembly_contigs.fa_assembly.RAST.CDS.396 and bin21_SPAdes_re-assembly_contigs.fa_assembly.RAST.CDS.396_mRNA. KEGG R08752; MetaNetX MNXR112251.
- Isopentenyldiphosphate + ditrans,hexacis-Nonaprenyl diphosphate → PPi + H+ + all trans Decaprenyl diphosphate in the cytosol. ditrans,hexacis-nonaprenyl-diphosphate:isopentenyl-diphosphatenonaprenylcistransferase (EC 2.5.1.31, 2.5.1.-), encoded by bin21_SPAdes_re-assembly_contigs.fa_assembly.RAST.CDS.396 and bin21_SPAdes_re-assembly_contigs.fa_assembly.RAST.CDS.396_mRNA. KEGG R08753; MetaNetX MNXR139637, MNXR112252.
- Isopentenyldiphosphate + all trans Decaprenyl diphosphate → PPi + H+ + Bactoprenyl diphosphate in the cytosol. di-trans,poly-cis-decaprenyl-diphosphate:isopentenyl-diphosphate undecaprenylcistransferase (EC 2.5.1.31, 2.5.1.-), encoded by bin21_SPAdes_re-assembly_contigs.fa_assembly.RAST.CDS.396 and bin21_SPAdes_re-assembly_contigs.fa_assembly.RAST.CDS.396_mRNA. Rhea 18252; KEGG R07269; MetaNetX MNXR110952, MNXR139515.
- H2O + 5-Hydroxyisourate → CO2 + H+ + (R)-Allantoin in the cytosol. rxn04132, no gene assigned. KEGG R06063; MetaNetX MNXR110012.
- H2O + 5-Hydroxyisourate → CO2 + H+ + Allantoin in the cytosol. rxn04133, no gene assigned. KEGG R06064; MetaNetX MNXR134600, MNXR110013.
- S-Adenosyl-L-methionine + Putrescine → CO2 + 5-Methylthioadenosine + Spermidine in the cytosol. Spermidine synthase, no gene assigned. MetaNetX MNXR137342.
- all-trans-Heptaprenyl diphosphate + Isopentenyldiphosphate → Farnesylfarnesylgeraniol + PPi + H+ in the cytosol. rxn12008 (EC 2.5.1.-), no gene assigned. KEGG R05611; MetaNetX MNXR109713.
- 2 Phosphatidylglycerol dioctadecanoyl → Glycerol + Stearoylcardiolipin (B. subtilis) in the cytosol. stearoyl-cardiolipin synthase, no gene assigned. MetaNetX MNXR136332.
- FADH2 + Glutaconyl-1-CoA → Glutaryl-CoA + FAD + H+ in the cytosol. glutaryl-coa dehydrogenase, no gene assigned. Rhea 20592; MetaNetX MNXR126051.
- FAD + H+ + Glycolate → Glyoxalate + FADH2 in the cytosol. Glycolate:(FAD) 2-oxidoreductase (EC 1.1.99.14), no gene assigned. MetaNetX MNXR136760.
- NH3 + Glyoxalate → H2O + Iminoglycine in the cytosol. RXN-13329, no gene assigned. Rhea 33350, 33348; KEGG R10245; MetaNetX MNXR113603.